Klebsiella_aerogenes_MODEL (pavan-kumar-s/community_modelling): Transport, Mitochondrial
Organism: Klebsiella aerogenes
9 reactions and 9 genes.
The model file names no subsystems; reactions are grouped by the subsystem or pathway that their identifiers have in BiGG, VMH, KEGG or MetaCyc, so a group may be only a fragment of its pathway.

reaction | equation | compartment | EC | gene rule | PMID
rxn05466_c0: Ammonia transport via diffusion | NH3 [extracellular space] <-> NH3 [cytosol] | several | - | Klebsiella_aerogenes.CDS.2497 | -
rxn05467_c0: CO2 transporter via diffusion | CO2 [extracellular space] <-> CO2 [cytosol] | several | - | - | -
rxn05582_c0: glycine transport in/out via proton symport | Glycine [extracellular space] + H+ [extracellular space] <-> Glycine [cytosol] + H+ [cytosol] | several | 2.A.3.1.- | Klebsiella_aerogenes.CDS.2905 or Klebsiella_aerogenes.CDS.3320 | -
rxn05300_c0: THRt2 | H+ [extracellular space] + L-Threonine [extracellular space] <-> H+ [cytosol] + L-Threonine [cytosol] | several | - | Klebsiella_aerogenes.CDS.471 | -
rxn05303_c0: ARGt2 | L-Arginine [extracellular space] + H+ [extracellular space] <-> L-Arginine [cytosol] + H+ [cytosol] | several | - | Klebsiella_aerogenes.CDS.809 | -
rxn05217_c0: Aspartate-H+ symport | L-Aspartate [extracellular space] + H+ [extracellular space] <-> L-Aspartate [cytosol] + H+ [cytosol] | several | - | Klebsiella_aerogenes.CDS.3204 or Klebsiella_aerogenes.CDS.3204 | -
rxn05508_c0: L-asparagine transport in via proton symport | H+ [extracellular space] + L-Asparagine [extracellular space] <-> H+ [cytosol] + L-Asparagine [cytosol] | several | - | Klebsiella_aerogenes.CDS.870 | -
rxn08475_c0: iron (II) transport via diffusion (extracellular to periplasm) | Fe2+ [cytosol] <-> Fe2+ [extracellular space] | several | - | Klebsiella_aerogenes.CDS.4359 or Klebsiella_aerogenes.CDS.3636 | -
rxn05297_c0: GLUt2 | L-Glutamate [cytosol] + H+ [cytosol] -> L-Glutamate [extracellular space] + H+ [extracellular space] | several | - | Klebsiella_aerogenes.CDS.3204 or Klebsiella_aerogenes.CDS.3204 | -